521097.5 (emmamglass/Bacterial_Pathogens_GENRE_Database): Amino sugar and nucleotide sugar metabolism
Organism: Capnocytophaga ochracea DSM 7271
25 reactions and 37 genes.
The model file names no subsystems; reactions are grouped by the subsystem or pathway that their identifiers have in BiGG, VMH, KEGG or MetaCyc, so a group may be only a fragment of its pathway.
Gene identifiers with a prefix, such as coc:Coch_2063, appear to be sequence matches in KEGG and can belong to other species.

1. N-Acetylneuraminate pyruvate-lyase (N-acetyl-D-mannosamine-forming), EC 4.1.3.3
   5-acetamido-3,5-dideoxy-D-glycero-beta-D-galacto-non-2-ulopyranosonate ⇌ Pyruvate + N-Acetyl-D-mannosamine  (cytosol)
   Genes: coc:Coch_2063

2. N-acetyl-D-glucosamine 2-epimerase, EC 5.1.3.8
   N-Acetyl-beta-D-glucosamine ⇌ N-Acetyl-D-mannosamine  (cytosol)
   Genes: coc:Coch_2066

3. Udp-N-Acetylglucosamine Hydro-Lyase (Inverting; Udp-2-Acetamido-2,6-Dideoxy-Beta-L-Arabino-Hexos-4-Ulose-Forming), EC 4.2.1.115
   UDP-N-acetylglucosamine → UDP-2-acetamido-2,6-dideoxy-beta-L-arabino-4-hexulose + H2O  (cytosol)
   Genes: coc:Coch_1109 or nmg:Nmag_0147 or dal:Dalk_0626

4. Udp-4-Amino-4,6-Dideoxy-N-Acetyl-Beta-L-Altrosamine:2-Oxoglutarate Aminotransferase, EC 2.6.1.92
   UDP-2-acetamido-4-amino-2,4,6-trideoxy-beta-L-altrose + 2-Oxoglutarate ⇌ L-Glutamate + UDP-2-acetamido-2,6-dideoxy-beta-L-arabino-4-hexulose  (cytosol)
   Genes: clt:CM240_1652

5. chitobiose N-acetylglucosaminohydrolase, EC 3.2.1.52
   Chitobiose + H2O ⇌ 2 N-Acetyl-beta-D-glucosamine  (cytosol)
   Genes: gdj:Gdia_1396 or coc:Coch_1483 or pth:PTH_2281 or coc:Coch_1198 or coc:Coch_1350 or coc:Coch_0063 or ssut:TL13_1157 or aswu:HUW51_05890 or coc:Coch_0201 or ecog:FIV45_17100 or ark:D6B99_12610

6. CDP-4-dehydro-3,6-dideoxy-D-glucose:NAD+ 3-oxydoreductase, EC 1.17.1.1
   CDP-4-dehydro-3,6-dideoxy-D-glucose + H2O + NAD ⇌ CDP-4-dehydro-6-deoxy-D-glucose + NADH + H+  (cytosol)
   Genes: coc:Coch_0708 or crz:D1345_04370 or coc:Coch_0711

7. CDP-4-dehydro-3,6-dideoxy-D-glucose:NADP+ 3-oxydoreductase, EC 1.17.1.1
   H2O + NADP + CDP-4-dehydro-3,6-dideoxy-D-glucose ⇌ NADPH + H+ + CDP-4-dehydro-6-deoxy-D-glucose  (cytosol)
   Genes: coc:Coch_0708 or crz:D1345_04370 or coc:Coch_0711

8. acetyl-CoA:UDP-4-amino-4,6-dideoxy-N-acetyl-beta-L-altrosamine 4-N-acetyltransferase, EC 2.3.1.-, 2.3.1.202
   UDP-2-acetamido-4-amino-2,4,6-trideoxy-beta-L-altrose + Acetyl-CoA → UDP-2,4-bis(acetamido)-2,4,6-trideoxy-beta-L-altropyranose + CoA + H+  (cytosol)
   Genes: sulj:SJPD1_2796

9. alpha-L-arabinan arabinofuranohydrolase, EC 3.2.1.55
   H2O → alpha-L-Arabinose  (cytosol)
   Genes: bun:Bun01g_04010

10. Udp-4-Deoxy-4-Formamido-L-Arabinose:Undecaprenyl-Phosphate 4-Deoxy-4-Formamido-L-Arabinosyltransferase, EC 2.4.2.-, 2.7.8.30
   UDP-L-Ara4FN + H+ + Undecaprenylphosphate ⇌ Undecaprenyl phosphate alpha-L-Ara4FN + UDP  (cytosol)
   Genes: dao:Desac_2864

11. Phosphoenolpyruvate:Udp-N-Acetyl-D-Glucosamine 1-Carboxyvinyl-Transferase, EC 2.5.1.7
   UDP-N-acetylglucosamine + Phosphoenolpyruvate → UDP-N-acetylglucosamine enolpyruvate + Phosphate  (cytosol)
   Genes: coc:Coch_0086

12. UDP-N-acetylmuramate:NADP+ oxidoreductase, EC 1.1.1.158, 1.3.1.98
   NADP + UDP-MurNAc ⇌ NADPH + H+ + UDP-N-acetylglucosamine enolpyruvate  (cytosol)
   Genes: coc:Coch_1850

13. UDP-N-acetylmuramate:NADP+ oxidoreductase, EC 1.1.1.158, 1.3.1.98
   UDP-MurNAc + NAD ⇌ NADH + H+ + UDP-N-acetylglucosamine enolpyruvate  (cytosol)
   Genes: coc:Coch_1850

14. UDP-N-acetyl-D-glucosamine 2-epimerase, EC 5.1.3.14
   UDP-N-acetylglucosamine ⇌ UDP-N-acetyl-D-mannosamine  (cytosol)
   Genes: xbv:XBW1_4673 or coc:Coch_0699

15. CDPglucose 4,6-hydro-lyase, EC 4.2.1.45
   CDP-glucose → CDP-4-dehydro-6-deoxy-D-glucose + H2O  (cytosol)
   Genes: coc:Coch_0709

16. [1,4-(N-Acetyl-beta-D-glucosaminyl)]n glycanohydrolase, EC 3.2.1.14
   H2O ⇌ N-Acetyl-D-glucosaminide  (cytosol)
   Genes: roc:HF520_08005

17. [1,4-(N-Acetyl-beta-D-glucosaminyl)]n glycanohydrolase, EC 3.2.1.14
   H2O → N-Acetyl-beta-D-glucosamine  (cytosol)
   Genes: roc:HF520_08005

18. rxn04703, EC 1.1.1.-
   UDP-N-acetyl-D-galactosamine + H2O + 2 NAD ⇌ UDP-N-acetyl-D-galactosaminuronic acid + 2 NADH + 3 H+  (cytosol)
   Genes: coc:Coch_1202

19. Atp:D-Glucosamine 6-Phosphotransferase, EC 2.7.1.1, 2.7.1.8
   GLUM + ATP ⇌ ADP + H+ + D-Glucosamine phosphate  (cytosol)
   Genes: chrz:CO230_10410

20. Glucosamine-Phosphate N-Acetyltransferase, EC 2.3.1.4
   Acetyl-CoA + D-Glucosamine phosphate → N-Acetyl-D-glucosamine 6-phosphate + CoA + H+  (cytosol)
   Genes: nic:DSQ20_03005

21. D-Glucosamine-6-Phosphate Aminohydrolase (Ketol Isomerizing), EC 3.5.99.6
   H2O + D-Glucosamine phosphate ⇌ NH3 + 6-O-phosphonato-beta-D-fructofuranose  (cytosol)
   Genes: coc:Coch_2021

22. UDP-N-acetyl-D-glucosamine:NAD+ 6-oxidoreductase, EC 1.1.1.136
   H2O + 2 NAD + UDP-N-acetylglucosamine ⇌ UDP-N-acetyl-D-glucosaminouronate + 2 NADH + 3 H+  (cytosol)
   Genes: hsc:HVS_10085

23. Chitin Amidohydrolase, EC 3.5.1.41
   Chitin + H2O ⇌ Chitosan + Acetate + H+  (cytosol)
   Genes: btk:BT9727_1808

24. rxn02974, EC 1.-.-.-, 1.1.1.342
   NADPH + H+ + CDP-4-dehydro-3,6-dideoxy-D-glucose ⇌ CDPparatose + NADP  (cytosol)
   Genes: pmx:PERMA_1994

25. CDP-3,6-dideoxy-D-glucose 2-epimerase, EC 5.1.3.10
   CDPparatose ⇌ CDPtyvelose  (cytosol)
   Genes: coc:Coch_0704

Genes: coc:Coch_2063, coc:Coch_1109, nmg:Nmag_0147, dal:Dalk_0626, gdj:Gdia_1396, coc:Coch_1483, pth:PTH_2281, coc:Coch_1198, coc:Coch_1350, coc:Coch_0063, ssut:TL13_1157, aswu:HUW51_05890, coc:Coch_0201, ecog:FIV45_17100, ark:D6B99_12610, coc:Coch_0708, crz:D1345_04370, coc:Coch_0711, sulj:SJPD1_2796, bun:Bun01g_04010, dao:Desac_2864, coc:Coch_0086, xbv:XBW1_4673, coc:Coch_0699, coc:Coch_2066, coc:Coch_0704, coc:Coch_0709, nic:DSQ20_03005, roc:HF520_08005, clt:CM240_1652, coc:Coch_1202, chrz:CO230_10410, hsc:HVS_10085, coc:Coch_2021, btk:BT9727_1808, pmx:PERMA_1994, coc:Coch_1850